One subsystem of Acacae.tcds.top4.gramPosN.cim8.manual (NoraBeier/cAAMsGEMs_of_SIHUMIx), a genome-scale metabolic model of an organism or community that the file does not name: 4 reactions and 5 genes.
The model file names no subsystems; reactions are grouped by the subsystem or pathway that their identifiers have in BiGG, VMH, KEGG or MetaCyc, so a group may be only a fragment of its pathway.

- L-Arabinose + H+ + NADPH ⇌ NADP+ + L Arabinitol in the cytosol. Arabinose reductase (EC 1.1.1.2, 1.1.1.21), encoded by lcl_CP036345_1_prot_QMW70577_1_868 or lcl_CP036345_1_prot_QMW72203_1_2620.
- ATP + D-Gluconate ⇌ 6-Phospho-D-gluconate + ADP + H+ in the cytosol. Gluconokinase (EC 2.7.1.12), no gene assigned.
- 2-Inosose + ATP → ADP + Dihydroxyacetone phosphate + 2 H+ + Malonate semialdehyde in the cytosol. Inositol catabolic reactions  lumped, encoded by lcl_CP036345_1_prot_QMW71920_1_2306 and lcl_CP036345_1_prot_QMW71921_1_2307.
- H2O + Salicin 6-phosphate → 2 Hydroxymethyl phenol + D-Glucose 6-phosphate in the cytosol. Salicin 6 phosphate glucohydrolase (EC 3.2.1.86), encoded by lcl_CP036345_1_prot_QMW71039_1_1364.

Subsystem: Carbohydrates and related molecules